Benzoxazinoid biosynthesis in Acidobacterium capsulatum (strain ATCC 51196 / DSM 11244 / JCM 7670)
Subsystem of Path2Models BMID000000141393, a genome-scale metabolic model of Acidobacterium capsulatum (strain ATCC 51196 / DSM 11244 / JCM 7670). It holds 1 reaction and 3 genes.
The model assigns no subsystems; reactions are grouped by the KEGG pathway of their KEGG reaction, so a group may be only a fragment of its pathway. Arrows are two-way because the pipeline did not curate directions.

- indole + D-glyceraldehyde 3-phosphate <=> (1S,2R)-1-C-(indol-3-yl)glycerol 3-phosphate(2-) in the intracellular. (1S,2R)-1-C-(indol-3-yl)glycerol 3-phosphate D-glyceraldehyde-3-phosphate-lyase (EC 4.1.2.8, 4.2.1.20), encoded by ACP_1769 or MetaCyc_GKF4_1733_MONOMER or MetaCyc_GKF4_1734_MONOMER. KEGG R02340.

Genes: ACP_1769, MetaCyc_GKF4_1733_MONOMER, MetaCyc_GKF4_1734_MONOMER